Path2Models BMID000000141166: Thiamine metabolism
Organism: Helicobacter pylori (strain SJM180)
12 reactions and 11 genes.
The model assigns no subsystems; reactions are grouped by the KEGG pathway of their KEGG reaction, so a group may be only a fragment of its pathway. Arrows are two-way because the pipeline did not curate directions.

reaction | equation | compartment | EC | gene rule | PMID
MNXR55955_i: ATP:thiamine-diphosphate phosphotransferase | Thiamin triphosphate + ADP ⇌ ATP + Thiamine diphosphate | intracellular | 2.7.4.15, 2.7.6.2 | HPSJM_06470 | -
MNXR59170_i: ATP:thiamine diphosphotransferase | H(+) + AMP + Thiamine diphosphate ⇌ ATP + Thiamine | intracellular | 2.7.6.2 | HPSJM_06470 | -
MNXR59331_i: Thiamin hydrolase | H2O + Thiamine ⇌ H(+) + 4-amino-5-hydroxymethyl-2-methylpyrimidine + 5-(2-hydroxyethyl)-4-methylthiazole | intracellular | 3.5.99.2 | HPSJM_06450 | -
MNXR2985_i: ATP:4-amino-5-hydroxymethyl-2-methylpyrimidine 5-phosphotransferase | H(+) + ADP + 4-amino-2-methyl-5-phosphonatomethylpyrimidine(2-) ⇌ ATP + 4-amino-5-hydroxymethyl-2-methylpyrimidine | intracellular | 2.7.1.49 | HPSJM_04295 | -
MNXR2946_i: ATP:4-methyl-5-(2-hydroxyethyl)-thiazole 2-phosphotransferase | H(+) + ADP + 4-methyl-5-(2-phosphonatooxyethyl)thiazole(2-) ⇌ ATP + 5-(2-hydroxyethyl)-4-methylthiazole | intracellular | 2.7.1.50 | HPSJM_04300 or MetaCyc_GH29_851_MONOMER | -
MNXR55944_i: Thiamin-triphosphate phosphohydrolase | Thiamin triphosphate + H2O ⇌ H(+) + Thiamine diphosphate + phosphate | intracellular | 3.6.1.28 | HPSJM_06470 | -
MNXR55959_i: ATP:thiamin-phosphate phosphotransferase | ATP + thiamine(1+) monophosphate(2-) ⇌ ADP + Thiamine diphosphate | intracellular | 2.7.4.16 | - | -
MNXR48815_i: L-cysteine:[ThiI] sulfurtransferase | L-cysteine zwitterion + [Enzyme]-cysteine ⇌ L-alanine zwitterion + [Enzyme]-S-sulfanylcysteine | intracellular | 2.8.1.7 | HPSJM_01210 | -
MNXR55840_i: ATP:4-amino-2-methyl-5-phosphomethylpyrimidine phosphotransferase | 2-Methyl-4-amino-5-hydroxymethylpyrimidine diphosphate + ADP ⇌ ATP + 4-amino-2-methyl-5-phosphonatomethylpyrimidine(2-) | intracellular | 2.7.4.7 | HPSJM_04295 or MetaCyc_GH29_850_MONOMER | -
MNXR55960_i: 2-methyl-4-amino-5-hydroxymethylpyrimidine-diphosphate:4-methyl-5-(2-phosphoethyl)-thiazole 2-methyl-4-aminopyridine-5-methenyltransferase | H(+) + 2-Methyl-4-amino-5-hydroxymethylpyrimidine diphosphate + 4-methyl-5-(2-phosphonatooxyethyl)thiazole(2-) ⇌ diphosphate(3-) + thiamine(1+) monophosphate(2-) | intracellular | 2.5.1.3 | HPSJM_04290 or MetaCyc_GH29_849_MONOMER | -
MNXR1819_i: 1-Deoxy-D-xylulose-5-phosphate pyruvate-lyase (carboxylating) | H(+) + pyruvate + D-glyceraldehyde 3-phosphate ⇌ CO(2) + 1-deoxy-D-xylulose 5-phosphate(2-) | intracellular | 2.2.1.7 | HPSJM_01855 or MetaCyc_GH29_365_MONOMER | -
MNXR19154_i: 2-(2-carboxy-4-methylthiazol-5-yl)ethyl phosphate isomerase | 2-(2-carboxy-4-methylthiazol-5-yl)ethyl phosphate ⇌ (R,Z)- 2-(2-carboxy-4-methylthiazol-5(2H)-ylidene)ethyl phosphate | intracellular | 5.3.99.10 | - | -

Genes: HPSJM_06470, HPSJM_06450, HPSJM_01210, HPSJM_04300, MetaCyc_GH29_851_MONOMER, HPSJM_04295, MetaCyc_GH29_850_MONOMER, HPSJM_04290, MetaCyc_GH29_849_MONOMER, HPSJM_01855, MetaCyc_GH29_365_MONOMER